AGORA2 Streptococcus agalactiae BSU92: Beta-alanine metabolism
Organism: Streptococcus agalactiae BSU92
7 reactions and 11 genes.

1. Aminobutyraldehyde Dehydrogenase (ABUTD), EC 1.2.1.-, 1.2.1.19, 1.2.1.3
   4-Aminobutanal + H2O + NAD+ => 4-Aminobutanoate + 2 H+ + NADH  (cytosol)
   Genes: WP_000323650.1 or (WP_000542448.1 or SAG0108_RS111690)

2. 4-Aminobutyraldehyde:nad[c]+ oxidoreductase (ABUTR), EC 1.2.1.3
   4-Aminobutanal + H2O + NADP+ <=> 4-Aminobutanoate + 2 H+ + NADPH  (cytosol)
   Genes: WP_000323650.1

3. beta-Alanyl-CoA cmmonia-lyase (BACOAAL)
   beta-Alanyl-CoA <=> H+ + Ammonium + acryloyl-CoA(4-)  (cytosol)
   Genes: SAG0108_RS115130 or WP_000164582.1

4. beta-Alanyl-N(pai)-methyl-L-histidine hydrolase (BAMHH)
   Anserine + H2O <=> 3-Methylhistidine + beta-alanine  (cytosol)
   Genes: SAG0108_RS116365

5. N-(D-1-carboxyethyl)-beta-alanine:NAD+ oxidoreductase(beta-alanine-forming) (CEBALAOR)
   beta-Alanopine + H2O + NAD+ <=> beta-alanine + H+ + NADH + Pyruvate  (cytosol)
   Genes: QOR44_RS06445 [WP_000166043.1] or SAG0108_RS119265 or WP_000358401.1

6. N-Acetyl-beta-alanine amidohydrolase (NABALAAH)
   H2O + N-Acetyl-beta-alanine <=> Acetate + beta-alanine  (cytosol)
   Genes: SAG0108_RS118260 or nagA [WP_000170470.1]

7. Beta-Aminopropion Aldehyde:NAD+ Oxidoreductase (BAMPPALDOX)
   beta-Aminopropion aldehyde + H2O + NAD+ => beta-alanine + 2 H+ + NADH  (cytosol)
   Genes: WP_000323650.1

Genes: WP_000323650.1, WP_000542448.1, SAG0108_RS111690, SAG0108_RS115130, WP_000164582.1, SAG0108_RS116365, QOR44_RS06445, SAG0108_RS119265, WP_000358401.1, SAG0108_RS118260, nagA